Cardiolipin Biosynthesis CL(12:0/i-12:0/17:0/21:0) (PW268916)

Organism: Mus musculus
Category: Metabolic
Propagated by homology from PW194426

Description
Cardiolipin (CL) is an important component of the inner mitochondrial membrane where it constitutes about 20% of the total lipid composition. It is essential for the optimal function of numerous enzymes that are involved in mitochondrial energy metabolism (Wikipedia). Cardiolipin biosynthesis occurs mainly in the mitochondria, but there also exists an alternative synthesis route for CDP-diacylglycerol that takes place in the endoplasmic reticulum. This second route may supplement this pathway. All membrane-localized enzymes are coloured dark green in the image. First, dihydroxyacetone phosphate (or glycerone phosphate) from glycolysis is used by the cytosolic enzyme glycerol-3-phosphate dehydrogenase [NAD(+)] to synthesize sn-glycerol 3-phosphate. Second, the mitochondrial outer membrane enzyme glycerol-3-phosphate acyltransferase esterifies an acyl-group to the sn-1 position of sn-glycerol 3-phosphate to form 1-acyl-sn-glycerol 3-phosphate (lysophosphatidic acid or LPA). Third, the enzyme 1-acyl-sn-glycerol-3-phosphate acyltransferase converts LPA into phosphatidic acid (PA or 1,2-diacyl-sn-glycerol 3-phosphate) by esterifying an acyl-group to the sn-2 position of the glycerol backbone. PA is then transferred to the inner mitochondrial membrane to continue cardiolipin synthesis. Fourth, magnesium-dependent phosphatidate cytidylyltransferase catalyzes the conversion of PA into CDP-diacylglycerol. Fifth, CDP-diacylglycerol--glycerol-3-phosphate 3-phosphatidyltransferase synthesizes phosphatidylglycerophosphate (PGP). Sixth, phosphatidylglycerophosphatase and protein-tyrosine phosphatase dephosphorylates PGP to form phosphatidylglycerol (PG). Last, cardiolipin synthase catalyzes the synthesis of cardiolipin by transferring a phosphatidyl group from a second CDP-diacylglycerol to PG. It requires a divalent metal cation cofactor.